AGORA2 Enterococcus faecalis 7330082 2: Glycolysis/gluconeogenesis
Organism: Enterococcus faecalis 7330082 2
30 reactions and 37 genes.

reaction | equation | compartment | EC | gene rule | PMID
6PHBG: 6-phospho-beta-glucosidase | Water + Salicin 6-phosphate -> 2-(Hydroxymethyl)phenol + D-Glucose 6-phosphate | cytosol | 3.2.1.86 | Q9Q_RS05350 or Q9Q_RS07825 or Q9Q_RS05960 or Q9Q_RS07820 or Q9Q_RS12480 or Q9Q_RS07915 or Q9Q_RS04465 | -
G6PI: alpha-D-Glucose 6-phosphate ketol-isomerase | D-Glucose 6-phosphate <-> beta-D-glucose 6-phosphate | cytosol | 5.3.1.9 | Q9Q_RS05375 | -
G6PI3: beta-D-Glucose 6-phosphate ketol-isomerase | beta-D-glucose 6-phosphate <-> D-Fructose 6-phosphate | cytosol | 5.3.1.9 | Q9Q_RS05375 | -
PFK: Phosphofructokinase | ATP + D-Fructose 6-phosphate -> ADP + D-Fructose 1,6-bisphosphate + proton | cytosol | 2.7.1.11 | 1151198.3.1490_22.peg | -
FBA: Fructose-Bisphosphate Aldolase | D-Fructose 1,6-bisphosphate <-> Dihydroxyacetone phosphate + Glyceraldehyde 3-phosphate | cytosol | 4.1.2.13 | 1151198.3.141_5.peg | -
TPI: Triose-Phosphate Isomerase | Dihydroxyacetone phosphate <-> Glyceraldehyde 3-phosphate | cytosol | 5.3.1.1 | 1151198.3.788_45.peg | -
GAPD: Glyceraldehyde-3-Phosphate Dehydrogenase | Glyceraldehyde 3-phosphate + Nicotinamide adenine dinucleotide + hydrogenphosphate <-> 3-Phospho-D-glyceroyl phosphate + proton + Nicotinamide adenine dinucleotide - reduced | cytosol | 1.2.1.12, 1.2.1.59 | 1151198.3.430_11.peg | -
PGK: Phosphoglycerate Kinase | 3-Phospho-D-glycerate + ATP <-> 3-Phospho-D-glyceroyl phosphate + ADP | cytosol | 2.7.2.3 | 1151198.3.789_30.peg | -
FBP: Fructose-Bisphosphatase | D-Fructose 1,6-bisphosphate + Water -> D-Fructose 6-phosphate + hydrogenphosphate | cytosol | 3.1.3.11 | 1151198.3.404_9.peg | -
PGI: Glucose-6-Phosphate Isomerase | D-Glucose 6-phosphate <-> D-Fructose 6-phosphate | cytosol | 5.3.1.9 | 1151198.3.388_27.peg | -
PGMT2: phosphoglucomutase | beta D-Glucose 1-phosphate <-> beta-D-glucose 6-phosphate | cytosol | 5.4.2.2 | Q9Q_RS15775 or Q9Q_RS10550 | -
PGMT: Phosphoglucomutase | D-Glucose 1-phosphate <-> D-Glucose 6-phosphate | cytosol | 5.4.2.2, 5.4.2.5, 5.4.2.8 | - | -
6PHBG2: Salicin 6 phosphate glucohydrolase | Water + Salicin 6-phosphate -> 2-(Hydroxymethyl)phenol + beta-D-glucose 6-phosphate | cytosol | 3.2.1.86 | Q9Q_RS12480 or Q9Q_RS07820 or Q9Q_RS07915 or Q9Q_RS04465 or Q9Q_RS05350 or Q9Q_RS05960 or Q9Q_RS07825 | -
AB6PGH: Arbutin 6-phosphate glucohydrolase | Arbutin 6-phosphate + Water -> D-Glucose 6-phosphate + Hydroquinone | cytosol | 3.2.1.86 | Q9Q_RS07820 or Q9Q_RS12480 or Q9Q_RS07915 or Q9Q_RS04465 or Q9Q_RS05350 or Q9Q_RS05960 or Q9Q_RS07825 | -
AB6PGH2: Arbutin 6-phosphate glucohydrolase | Arbutin 6-phosphate + Water -> beta-D-glucose 6-phosphate + Hydroquinone | cytosol | 3.2.1.86 | Q9Q_RS05960 or Q9Q_RS07825 or Q9Q_RS05350 or Q9Q_RS04465 or Q9Q_RS07915 or Q9Q_RS12480 or Q9Q_RS07820 | -
ACS: Acetyl Coenzyme A Synthetase | Acetate + ATP + Coenzyme A -> Acetyl-CoA + AMP + Diphosphate | cytosol | 6.2.1.1 | - | -
PDHbr: pyruvate dehydrogenase (dihydrolipoamide) reversible | S-Acetyldihydrolipoamide + Coenzyme A <-> Acetyl-CoA + dihydrolipoamide | cytosol | 2.3.1.12 | Q9Q_RS05075 | -
PDHc: pyruvate dehydrogenase (dihydrolipoamide dehydrogenase) | dihydrolipoamide + Nicotinamide adenine dinucleotide -> proton + lipoamide + Nicotinamide adenine dinucleotide - reduced | cytosol | 1.8.1.4 | Q9Q_RS06215 or Q9Q_RS05080 or Q9Q_RS14645 | -
ALCD2x: alcohol dehydrogenase (ethanol) | Ethanol + Nicotinamide adenine dinucleotide <-> Acetaldehyde + proton + Nicotinamide adenine dinucleotide - reduced | cytosol | 1.1.1.1, 1.1.1.71 | Q9Q_RS06095 or Q9Q_RS10275 | -
BGLA1: 6-phospho-beta-glucosidase | 6-Phospho-beta-D-glucosyl-(1,4)-D-glucose + Water -> D-Glucose 6-phosphate + D-glucose | cytosol | 3.2.1.86 | Q9Q_RS05350 or Q9Q_RS07825 or Q9Q_RS05960 or Q9Q_RS12480 or Q9Q_RS07820 or Q9Q_RS04465 or Q9Q_RS07915 | -
GALM1r: aldose 1-epimerase (glucose), reversible | beta D-glucose <-> D-glucose | cytosol | 5.1.3.3 | Q9Q_RS10545 or Q9Q_RS03635 | -
HEX1: Hexokinase (D-Glucose:ATP) | ATP + D-glucose -> ADP + D-Glucose 6-phosphate + proton | cytosol | 2.7.1.1, 2.7.1.2 | Q9Q_RS11580 | -
ENO: Enolase | D-Glycerate 2-phosphate <-> Water + Phosphoenolpyruvate | cytosol | 4.2.1.11 | 1151198.3.787_3.peg | -
PYK: Pyruvate Kinase | ADP + proton + Phosphoenolpyruvate -> ATP + Pyruvate | cytosol | 2.7.1.40 | 1151198.3.1491_36.peg | -
LDH_L: L-Lactate Dehydrogenase | L-lactate + Nicotinamide adenine dinucleotide <-> proton + Nicotinamide adenine dinucleotide - reduced + Pyruvate | cytosol | 1.1.1.27 | Q9Q_RS09025 or Q9Q_RS16195 | -
PPDK: Pyruvate,phosphate dikinase. | ATP + hydrogenphosphate + Pyruvate -> AMP + proton + Phosphoenolpyruvate + Diphosphate | cytosol | 2.7.9.1 | Q9Q_RS10910 | -
FRUK: fructose-1-phosphate kinase | ATP + D-Fructose 1-phosphate -> ADP + D-Fructose 1,6-bisphosphate + proton | cytosol | 2.7.1.56 | (Q9Q_RS09305 or Q9Q_RS06920 or Q9Q_RS08620) and (Q9Q_RS09305 or Q9Q_RS09425) | -
HEXb: ATPD-glucose 6-phosphotransferase | ATP + beta D-glucose -> ADP + beta-D-glucose 6-phosphate + proton | cytosol | 2.7.1.1 | Q9Q_RS11580 | -
PFK_2: Phosphofructokinase | ATP + D-Tagatose 6-phosphate -> ADP + proton + D-Tagatose 1,6-biphosphate | cytosol | 2.7.1.11 | ((Q9Q_RS09425 or Q9Q_RS09305) and (Q9Q_RS06920 or Q9Q_RS08620 or Q9Q_RS09305)) or Q9Q_RS11010 | -
PGM: Phosphoglycerate Mutase | D-Glycerate 2-phosphate <-> 3-Phospho-D-glycerate | cytosol | 5.4.2.1, 5.4.2.11, 5.4.2.12 | 1151198.3.2566_33.peg | -